Sulfur metabolism in Salmonella enterica subsp enterica serovar Newport str CVM N1543
Subsystem of AGORA2 Salmonella enterica subsp enterica serovar Newport str CVM N1543, a genome-scale metabolic model of Salmonella enterica subsp enterica serovar Newport str CVM N1543, version 2.01. It holds 13 reactions and 22 genes.

1. S-Alkyl-L-cysteine S-oxide alkyl-sulfenate-lyase (ACOASL)
   S-Alkyl-L-cysteine S-oxide <=> 2-aminoacrylic acid + Alkyl sulfenate  (cytosol)
   Genes: SEEN543_RS08545 or WP_000130260.1

2. Adenosine phosphosulfate reductase (Menaquinol) (APSRmq), EC 1.8.4.8
   Menaquinol 8 + Phosphoadenosine phosphosulfate => 2 H+ + Menaquinone 8 + adenosine 3,5-bismonophosphate(4-) + Sulfite  (cytosol)
   Genes: 858307.3.3114_12.peg

3. 3-Phosphoadenylylsulfate:triglucosyl-1-O-alkyl-2-O-acylglycerol 6-sulfotransferase (TGAAGST)
   alpha-D-Glucosyl-1,6-alpha-D-glucosyl-1,6-alpha-D-glucosyl-1,3-1-O- alkyl-2-O-acylglycerol + Phosphoadenosine phosphosulfate <=> 6-Sulfo-alpha-D-glucosyl-1,6-alpha-D-glucosyl-1,6-alpha-D-glucosyl- 1,3-1-O-alkyl-2-O-acylglycerol + H+ + adenosine 3,5-bismonophosphate(4-)  (cytosol)
   Genes: WP_000899639.1 or WP_000460259.1

4. sulfite reductase (NADPH2) (SULRi), EC 1.8.1.2
   5 H+ + 3 NADPH + Sulfite => 3 H2O + Hydrogen sulfide + 3 NADP+  (cytosol)
   Genes: 858307.3.3112_15.peg or 858307.3.3113_14.peg

5. Thiosulfate thiol sulfurtransferase (TSULST)
   2 Reduced glutathione + thiosulfate(2-) <=> Oxidized glutathione + Hydrogen sulfide + Sulfite  (cytosol)
   Genes: WP_000143859.1
   MetaNetX MNXR84885

6. Thiosulfate Sulfurtransferase (THSFST), EC 2.8.1.1
   hydrogen cyanide + thiosulfate(2-) <=> H+ + Sulfite + thiocyanate  (cytosol)
   Genes: SEEN543_RS06505
   MetaNetX MNXR68599

7. thiol-containing-reductant:hydroperoxide oxidoreductase (H2O2OR)
   2 Aryl thiol + Hydroperoxide <=> H2O + alcohol + Oxidized thiol-containing reductant (R-S-S-R)  (cytosol)
   Genes: WP_001068686.1 or WP_001129113.1 or WP_000152297.1

8. 2-mercaptoethanesulfonate,acetoacetate:NADP+ oxidoreductase (MESAAOR)
   Acetoacetate + Coenzyme M + NADP+ <=> CO2 + NADPH + 2-(2-Oxopropylthio)ethanesulfonate  (cytosol)
   Genes: WP_000537406.1

9. S-Methyl-3-phospho-1-thio-D-glycerate phosphohydrolase (MPTGPH)
   H2O + S-Methyl-3-phospho-1-thio-D-glycerate <=> H+ + S-Methyl-1-thio-D-glycerate + phosphate  (cytosol)
   Genes: SEEN543_RS06695 or WP_000359649.1

10. Sulfoacetaldehyde acetyltransferase (SACALDACT), EC 2.3.3.15
   phosphate + Sulfoacetaldehyde => Acetyl phosphate + H+ + Sulfite  (cytosol)
   Genes: WP_000132749.1 or SEEN543_RS15165

11. Sulfate adenyltransferase (SADT2), EC 2.7.7.4
   ATP + GTP + H2O + sulfate => 5-adenylyl sulfate(2-) + GDP + phosphate + Diphosphate  (cytosol)
   Genes: SEEN543_RS09860 and (SEEN543_RS09855 or WP_000372384.1)
   MetaNetX MNXR69878

12. AMP,sulfite:thioredoxin-disulfide oxidoreductase(adenosine-5-phosphosulfate-forming) (PAAMOR), EC 1.8.4.10
   H2O + Phosphoadenosine phosphosulfate + Reduced thioredoxin => AMP + 2 H+ + phosphate + Sulfite + Oxidized thioredoxin  (cytosol)
   Genes: SEEN543_RS09795 and unknown gene
   MetaNetX MNXR81713

13. Thioredoxin reductase (EC 1.8.1.9) (TRDRr)
   H+ + NADPH + Oxidized thioredoxin <=> NADP+ + Reduced thioredoxin  (cytosol)
   Genes: SEEN543_RS18055
   MetaNetX MNXR84310